One subsystem of Andres (Talon-Jost/SynCom), a genome-scale metabolic model of an organism or community that the file does not name: 19 reactions and 10 genes.

reaction | equation | compartment | EC | gene rule | PMID
(S)-malate:NAD+ oxidoreductase | NAD + L-Malate <=> H+ + NADH + Oxaloacetate | cytosol | 1.1.1.37 | - | -
2-phospho-D-glycerate hydro-lyase (phosphoenolpyruvate-forming) | 2-Phospho-D-glycerate <=> H2O + Phosphoenolpyruvate | cytosol | 4.2.1.11 | gnl_DSMZ_unitig_0_quiver_consensus_1349908_1351194 | -
D-Fructose-1,6-bisphosphate 1-phosphohydrolase | H2O + D-fructose-1,6-bisphosphate => Phosphate + D-fructose-6-phosphate | cytosol | 3.1.3.11 | gnl_DSMZ_unitig_0_quiver_consensus_471083_472090 | -
D-glucose-6-phosphate aldose-ketose-isomerase | D-glucose-6-phosphate <=> D-fructose-6-phosphate | cytosol | 5.3.1.9 | gnl_DSMZ_unitig_0_quiver_consensus_6033052_6034668 | -
beta-D-Glucose 6-phosphate ketol-isomerase | beta-D-Glucose 6-phosphate <=> D-fructose-6-phosphate | cytosol | 5.3.1.9 | gnl_DSMZ_unitig_0_quiver_consensus_6033052_6034668 | -
D-fructose-1,6-bisphosphate D-glyceraldehyde-3-phosphate-lyase (glycerone-phosphate-forming) | D-fructose-1,6-bisphosphate <=> Glycerone-phosphate + Glyceraldehyde3-phosphate | cytosol | 4.1.2.13, 4.1.2.7 | gnl_DSMZ_unitig_0_quiver_consensus_6549105_6548059 | -
D-glyceraldehyde-3-phosphate aldose-ketose-isomerase | Glyceraldehyde3-phosphate <=> Glycerone-phosphate | cytosol | 5.3.1.1 | gnl_DSMZ_unitig_0_quiver_consensus_938659_939411 | -
Sedoheptulose 1,7-bisphosphate D-glyceraldehyde-3-phosphate-lyase | Sedoheptulose 1,7-bisphosphate <=> Glycerone-phosphate + D-Erythrose4-phosphate | cytosol | 4.1.2.13, 4.1.2.7 | gnl_DSMZ_unitig_0_quiver_consensus_6549105_6548059 | -
D-Fructose 1-phosphate D-glyceraldehyde-3-phosphate-lyase | D-fructose-1-phosphate <=> Glycerone-phosphate + D-Glyceraldehyde | cytosol | 4.1.2.13, 4.1.2.7 | gnl_DSMZ_unitig_0_quiver_consensus_6549105_6548059 | -
beta-D-fructose-1,6-bisphosphate D-glyceraldehyde-3-phosphate-lyase (glycerone-phosphate-forming) | 1,6-di-O-phosphonato-beta-D-fructofuranose <=> Glycerone-phosphate + Glyceraldehyde3-phosphate | cytosol | 4.1.2.13, 4.1.2.7 | gnl_DSMZ_unitig_0_quiver_consensus_6549105_6548059 | -
D-Glyceraldehyde-3-phosphate:NAD+ oxidoreductase(phosphorylating) | Phosphate + NAD + Glyceraldehyde3-phosphate <=> H+ + NADH + 1,3-Bisphospho-D-glycerate | cytosol | 1.2.1.12 | gnl_DSMZ_unitig_0_quiver_consensus_2143366_2144766 or gnl_DSMZ_unitig_0_quiver_consensus_5284974_5285963 or gnl_DSMZ_unitig_0_quiver_consensus_6552226_6551234 | -
ATP:3-phospho-D-glycerate 1-phosphotransferase | ATP + 3-Phosphoglycerate <=> ADP + 1,3-Bisphospho-D-glycerate | cytosol | 2.7.2.3 | gnl_DSMZ_unitig_0_quiver_consensus_6551165_6550011 | -
2,3-bisphospho-D-glycerate 2-phosphohydrolase | H2O + DPG => Phosphate + 2 H+ + 3-Phosphoglycerate | cytosol | 5.4.2.11, 3.1.3.13 | - | -
2-Phospho-D-glycerate 2,3-phosphomutase | 2-Phospho-D-glycerate <=> 3-Phosphoglycerate | cytosol | 5.4.2.12 | gnl_DSMZ_unitig_0_quiver_consensus_448960_447434 | -
alpha-D-Glucose 6-phosphate ketol-isomerase | D-glucose-6-phosphate <=> beta-D-Glucose 6-phosphate | cytosol | 5.3.1.9 | gnl_DSMZ_unitig_0_quiver_consensus_6033052_6034668 | -
3-Phospho-D-erythronate hydro-lyase | 3-Phospho-D-erythronate <=> H2O + Phosphoenol-4-deoxy-3-tetrulosonate | cytosol | 4.2.1.11 | gnl_DSMZ_unitig_0_quiver_consensus_1349908_1351194 | -
alpha-D-Glucose 6-phosphate ketol-isomerase | 6-O-phosphonato-alpha-D-glucopyranose <=> 6-O-phosphonato-beta-D-fructofuranose | cytosol | 5.3.1.9 | gnl_DSMZ_unitig_0_quiver_consensus_6033052_6034668 | -
beta-D-Fructose 1,6-bisphosphate 1-phosphohydrolase | H2O + 1,6-di-O-phosphonato-beta-D-fructofuranose => Phosphate + 6-O-phosphonato-beta-D-fructofuranose | cytosol | 3.1.3.11 | gnl_DSMZ_unitig_0_quiver_consensus_471083_472090 | -
Fructose-bisphosphatase | H2O + 1,6-di-O-phosphonato-beta-D-fructofuranose => Phosphate + D-fructose-6-phosphate | cytosol | 3.1.3.11 | gnl_DSMZ_unitig_0_quiver_consensus_471083_472090 | -

Subsystem: gluconeogenesis III